Pathway: Starch and sucrose metabolism - Zymomonas mobilis subsp. mobilis NRRL B-12526
KEGG pathway zmr00500
Organism: Zymomonas mobilis subsp. mobilis NRRL B-12526 (Prokaryotes > Bacteria > Alphaproteobacteria > Zymomonas)
Derived from the reference map by orthology, which does not show that the pathway is active here.
Class: Metabolism > Carbohydrate metabolism

Reactions:
  D-Glucose 1-phosphate => UDP-glucose. UTP + D-Glucose 1-phosphate <=> Diphosphate + UDP-glucose (R00289, EC 2.7.7.9). Catalysed by UTP--glucose-1-phosphate uridylyltransferase: gtaB (A254_01402).
  D-Glucose => D-Glucose 6-phosphate. ATP + D-Glucose <=> ADP + D-Glucose 6-phosphate (R00299, EC 2.7.1.2). Catalysed by glucokinase: glk (A254_00894).
  D-Glucose 6-phosphate <=> D-Fructose 6-phosphate (R00771, EC 5.3.1.9). Catalysed by glucose-6-phosphate isomerase: pgi (A254_00122).
  Sucrose => D-Glucose + D-Fructose. Sucrose + H2O <=> D-Fructose + D-Glucose (R00801, EC 3.2.1.26). Catalysed by beta-fructofuranosidase: sacA (A254_00368).
  D-Fructose => D-Fructose 6-phosphate. ATP + D-Fructose <=> ADP + D-Fructose 6-phosphate (R00760, EC 2.7.1.4). Catalysed by fructokinase: gmuE (A254_01442).
  Sucrose 6-phosphate => D-Fructose + D-Glucose 6-phosphate. Sucrose 6-phosphate + H2O <=> D-Fructose + D-Glucose 6-phosphate (R03921, EC 3.2.1.26). Catalysed by beta-fructofuranosidase: sacA.
  Sucrose => Levan + D-Glucose. D-Glucose + Levan <=> Sucrose + Levan (R05140, EC 2.4.1.10). Catalysed by levansucrase: sacC (A254_00888), sacB (A254_00889).
  UDP-glucose => Cellulose. UDP-glucose + Cellulose <=> UDP + Cellulose (R02889, EC 2.4.1.12). Catalysed by cellulose synthase (UDP-forming): acsAB (A254_00244).
